Glycerophospholipid metabolism in an organism or community that the file does not name
Subsystem of bin23.fa_assembly.RAST.mdl (vicru93/Community-scale-metabolic-modelling-in-AD), a genome-scale metabolic model of an organism or community that the file does not name. It holds 74 reactions and 12 genes.
The model file names no subsystems; reactions are grouped by the subsystem or pathway that their identifiers have in BiGG, VMH, KEGG or MetaCyc, so a group may be only a fragment of its pathway.

1. Lysophospholipase L1 (2-acylglycerophosphoethanolamine, n-C16:1) (periplasm) (rxn08807_c0), EC 3.1.1.5
   H2O + 1-Acyl-sn-glycero-3-phosphoethanolamine hexadec-9-enoyl <=> H+ + Glycerophosphoethanolamine + hexadecenoate  (cytosol)
   Genes: bin23.fa_assembly.RAST.CDS.887

2. Lysophospholipase L2 (2-acylglycerophosphoethanolamine, n-C12:0) (rxn08838_c0), EC 3.1.1.5
   H2O + 2-Acyl-sn-glycero-3-phosphoethanolamine dodecanoyl <=> H+ + Glycerophosphoethanolamine + ddca  (cytosol)
   Genes: bin23.fa_assembly.RAST.CDS.887

3. Lysophospholipase L1 (2-acylglycerophosphoethanolamine, n-C18:1) (periplasm) (rxn08809_c0), EC 3.1.1.5
   H2O + L-2-Lysophosphatidylethanolamine <=> H+ + Glycerophosphoethanolamine + octadecenoate  (cytosol)
   Genes: bin23.fa_assembly.RAST.CDS.887

4. Lysophospholipase L2 (2-acylglycerophosphoethanolamine, n-C16:0) (rxn08841_c0), EC 3.1.1.5
   H2O + 2-Acyl-sn-glycero-3-phosphoethanolamine (n-C16:0) <=> H+ + Palmitate + Glycerophosphoethanolamine  (cytosol)
   Genes: bin23.fa_assembly.RAST.CDS.887

5. Lysophospholipase L1 (2-acylglycerophosphotidate, n-C16:0) (periplasm) (rxn08799_c0), EC 3.1.1.5
   H2O + 1-hexadecanoyl-sn-glycerol 3-phosphate <=> 2 H+ + Glycerol-3-phosphate + Palmitate  (cytosol)
   Genes: bin23.fa_assembly.RAST.CDS.887

6. Lysophospholipase L2 (2-acylglycerophosphotidate, n-C12:0) (rxn08817_c0), EC 3.1.1.5
   H2O + 2-dodecanoyl-sn-glycerol 3-phosphate <=> 2 H+ + Glycerol-3-phosphate + ddca  (cytosol)
   Genes: bin23.fa_assembly.RAST.CDS.887

7. Lysophospholipase L1 (2-acylglycerophosphotidate, n-C12:0) (periplasm) (rxn08796_c0), EC 3.1.1.5
   H2O + 1-dodecanoyl-sn-glycerol 3-phosphate <=> H+ + Glycerol-3-phosphate + ddca  (cytosol)
   Genes: bin23.fa_assembly.RAST.CDS.887

8. Lysophospholipase L2 (2-acylglycerophosphotidate, n-C18:1) (rxn08823_c0), EC 3.1.1.5
   H2O + 2-octadec-11-enoyl-sn-glycerol 3-phosphate <=> 2 H+ + Glycerol-3-phosphate + octadecenoate  (cytosol)
   Genes: bin23.fa_assembly.RAST.CDS.887

9. Lysophospholipase L1 (2-acylglycerophosphotidate, n-C18:1) (periplasm) (rxn08802_c0), EC 3.1.1.5
   H2O + 1-octadec-11-enoyl-sn-glycerol 3-phosphate <=> 2 H+ + Glycerol-3-phosphate + octadecenoate  (cytosol)
   Genes: bin23.fa_assembly.RAST.CDS.887

10. Lysophospholipase L2 (2-acylglycerophosphotidate, n-C18:0) (rxn08822_c0), EC 3.1.1.5
   H2O + 2-octadecanoyl-sn-glycerol 3-phosphate <=> 2 H+ + Glycerol-3-phosphate + ocdca  (cytosol)
   Genes: bin23.fa_assembly.RAST.CDS.887

11. Lysophospholipase L1 (2-acylglycerophosphotidate, n-C18:0) (periplasm) (rxn08801_c0), EC 3.1.1.5
   H2O + 1-octadecanoyl-sn-glycerol 3-phosphate <=> H+ + Glycerol-3-phosphate + ocdca  (cytosol)
   Genes: bin23.fa_assembly.RAST.CDS.887

12. Lysophospholipase L2 (2-acylglycerophosphotidate, n-C16:1) (rxn08821_c0), EC 3.1.1.5
   H2O + 2-hexadec-9-enoyl-sn-glycerol 3-phosphate <=> 2 H+ + Glycerol-3-phosphate + hexadecenoate  (cytosol)
   Genes: bin23.fa_assembly.RAST.CDS.887

13. Lysophospholipase L2 (2-acylglycerophosphotidate, n-C16:0) (rxn08820_c0), EC 3.1.1.5
   H2O + 2-hexadecanoyl-sn-glycerol 3-phosphate <=> 2 H+ + Glycerol-3-phosphate + Palmitate  (cytosol)
   Genes: bin23.fa_assembly.RAST.CDS.887

14. sn-Glycerol-3-phosphate:(acceptor) 2-oxidoreductase (rxn00616_c0), EC 1.1.99.5, 1.1.5.3
   FAD + H+ + Glycerol-3-phosphate <=> Glycerone-phosphate + FADH2  (cytosol)
   Genes: bin23.fa_assembly.RAST.CDS.1876_mRNA and bin23.fa_assembly.RAST.CDS.1876

15. Lysophospholipase L2 (2-acylglycerophosphotidate, n-C14:0) (rxn08818_c0), EC 3.1.1.5
   H2O + 2-tetradecanoyl-sn-glycerol 3-phosphate <=> 2 H+ + Glycerol-3-phosphate + Myristic acid  (cytosol)
   Genes: bin23.fa_assembly.RAST.CDS.887

16. Lysophospholipase L1 (2-acylglycerophosphotidate, n-C16:1) (periplasm) (rxn08800_c0), EC 3.1.1.5
   H2O + 1-hexadec-9-enoyl-sn-glycerol 3-phosphate <=> 2 H+ + Glycerol-3-phosphate + hexadecenoate  (cytosol)
   Genes: bin23.fa_assembly.RAST.CDS.887

17. Lysophospholipase L1 (2-acylglycerophosphotidate, n-C14:0) (periplasm) (rxn08797_c0), EC 3.1.1.5
   H2O + 1-tetradecanoyl-sn-glycerol 3-phosphate <=> H+ + Glycerol-3-phosphate + Myristic acid  (cytosol)
   Genes: bin23.fa_assembly.RAST.CDS.887

18. Phosphatidylglycerol synthase (n-C18:0) (rxn09113_c0), EC 2.7.8.5
   Glycerol-3-phosphate + CDP-1,2-dioctadecanoylglycerol => CMP + Phosphatidylglycerophosphate dioctadecanoyl  (cytosol)

19. phosphatidylglycerol phosphate phosphatase (n-C18:0) (rxn09106_c0), EC 3.1.3.27
   Phosphatidylglycerophosphate dioctadecanoyl + H2O => Phosphate + H+ + Phosphatidylglycerol dioctadecanoyl  (cytosol)

20. Lysophospholipase L2 (2-acylglycerophosphoethanolamine, n-C14:0) (rxn08839_c0), EC 3.1.1.5
   H2O + 2-Acyl-sn-glycero-3-phosphoethanolamine tetradecanoyl <=> H+ + Glycerophosphoethanolamine + Myristic acid  (cytosol)
   Genes: bin23.fa_assembly.RAST.CDS.887

21. Lysophospholipase L2 (2-acylglycerophosphoethanolamine, n-C18:1) (rxn08844_c0), EC 3.1.1.5
   H2O + 2-Acyl-sn-glycero-3-phosphoethanolamine octadec-11-enoyl <=> H+ + Glycerophosphoethanolamine + octadecenoate  (cytosol)
   Genes: bin23.fa_assembly.RAST.CDS.887

22. Lysophospholipase L2 (2-acylglycerophosphoethanolamine, n-C18:0) (rxn08843_c0), EC 3.1.1.5
   H2O + 2-Acyl-sn-glycero-3-phosphoethanolamine (n-C18:0) <=> H+ + Glycerophosphoethanolamine + ocdca  (cytosol)
   Genes: bin23.fa_assembly.RAST.CDS.887

23. Lysophospholipase L1 (2-acylglycerophosphoethanolamine, n-C14:0) (periplasm) (rxn08804_c0), EC 3.1.1.5
   H2O + 1-Acyl-sn-glycero-3-phosphoethanolamine tetradecanoyl <=> H+ + Glycerophosphoethanolamine + Myristic acid  (cytosol)
   Genes: bin23.fa_assembly.RAST.CDS.887

24. Lysophospholipase L1 (2-acylglycerophosphoethanolamine, n-C12:0) (periplasm) (rxn08803_c0), EC 3.1.1.5
   H2O + 1-Acyl-sn-glycero-3-phosphoethanolamine dodecanoyl <=> H+ + Glycerophosphoethanolamine + ddca  (cytosol)
   Genes: bin23.fa_assembly.RAST.CDS.887

25. Lysophospholipase L1 (2-acylglycerophosphoethanolamine, n-C16:0) (periplasm) (rxn08806_c0), EC 3.1.1.5
   H2O + 1-Acyl-sn-glycero-3-phosphoethanolamine hexadecanoyl <=> H+ + Palmitate + Glycerophosphoethanolamine  (cytosol)
   Genes: bin23.fa_assembly.RAST.CDS.887

26. Lysophospholipase L1 (2-acylglycerophosphoglycerol, n-C16:0) (periplasm) (rxn08813_c0), EC 3.1.1.5
   H2O + 1-Acyl-sn-glycero-3-phosphoglycerol hexadecanoyl <=> H+ + Palmitate + Glycerophosphoglycerol  (cytosol)
   Genes: bin23.fa_assembly.RAST.CDS.887

27. Lysophospholipase L2 (2-acylglycerophosphoglycerol, n-C16:0) (rxn08848_c0), EC 3.1.1.5
   H2O + 2-Acyl-sn-glycero-3-phosphoglycerol hexadecanoyl <=> H+ + Palmitate + Glycerophosphoglycerol  (cytosol)
   Genes: bin23.fa_assembly.RAST.CDS.887

28. Lysophospholipase L1 (2-acylglycerophosphoglycerol, n-C16:1) (periplasm) (rxn08814_c0), EC 3.1.1.5
   H2O + 1-Acyl-sn-glycero-3-phosphoglycerol hexadec-9-enoyl <=> H+ + Glycerophosphoglycerol + hexadecenoate  (cytosol)
   Genes: bin23.fa_assembly.RAST.CDS.887

29. Lysophospholipase L2 (2-acylglycerophosphoglycerol, n-C12:0) (rxn08845_c0), EC 3.1.1.5
   H2O + 2-Acyl-sn-glycero-3-phosphoglycerol dodecanoyl <=> H+ + ddca + Glycerophosphoglycerol  (cytosol)
   Genes: bin23.fa_assembly.RAST.CDS.887

30. Lysophospholipase L1 (2-acylglycerophosphoglycerol, n-C12:0) (periplasm) (rxn08810_c0), EC 3.1.1.5
   H2O + 1-Acyl-sn-glycero-3-phosphoglycerol dodecanoyl <=> H+ + ddca + Glycerophosphoglycerol  (cytosol)
   Genes: bin23.fa_assembly.RAST.CDS.887

31. Lysophospholipase L1 (2-acylglycerophosphoglycerol, n-C18:0) (periplasm) (rxn08815_c0), EC 3.1.1.5
   H2O + 1-Acyl-sn-glycero-3-phosphoglycerol octadecanoyl <=> H+ + ocdca + Glycerophosphoglycerol  (cytosol)
   Genes: bin23.fa_assembly.RAST.CDS.887

32. Lysophospholipase L2 (2-acylglycerophosphoglycerol, n-C18:0) (rxn08850_c0), EC 3.1.1.5
   H2O + 2-Acyl-sn-glycero-3-phosphoglycerol octadecanoyl <=> H+ + ocdca + Glycerophosphoglycerol  (cytosol)
   Genes: bin23.fa_assembly.RAST.CDS.887

33. Lysophospholipase L1 (2-acylglycerophosphoglycerol, n-C14:1) (periplasm) (rxn08812_c0), EC 3.1.1.5
   H2O + 1-Acyl-sn-glycero-3-phosphoglycerol tetradec-7-enoyl <=> H+ + Glycerophosphoglycerol + tetradecenoate  (cytosol)
   Genes: bin23.fa_assembly.RAST.CDS.887

34. Lysophospholipase L2 (2-acylglycerophosphoglycerol, n-C14:0) (rxn08846_c0), EC 3.1.1.5
   H2O + 2-Acyl-sn-glycero-3-phosphoglycerol tetradecanoyl <=> H+ + Glycerophosphoglycerol + Myristic acid  (cytosol)
   Genes: bin23.fa_assembly.RAST.CDS.887

35. Lysophospholipase L2 (2-acylglycerophosphoglycerol, n-C18:1) (rxn08851_c0), EC 3.1.1.5
   H2O + 2-Acyl-sn-glycero-3-phosphoglycerol octadec-11-enoyl <=> H+ + Glycerophosphoglycerol + octadecenoate  (cytosol)
   Genes: bin23.fa_assembly.RAST.CDS.887

36. Lysophospholipase L1 (2-acylglycerophosphoglycerol, n-C14:0) (periplasm) (rxn08811_c0), EC 3.1.1.5
   H2O + 1-Acyl-sn-glycero-3-phosphoglycerol tetradecanoyl <=> H+ + Glycerophosphoglycerol + Myristic acid  (cytosol)
   Genes: bin23.fa_assembly.RAST.CDS.887

37. Lysophospholipase L1 (2-acylglycerophosphoglycerol, n-C18:1) (periplasm) (rxn08816_c0), EC 3.1.1.5
   H2O + 1-Acyl-sn-glycero-3-phosphoglycerol octadec-11-enoyl <=> H+ + Glycerophosphoglycerol + octadecenoate  (cytosol)
   Genes: bin23.fa_assembly.RAST.CDS.887

38. Lysophospholipase L2 (2-acylglycerophosphoglycerol, n-C16:1) (rxn08849_c0), EC 3.1.1.5
   H2O + 2-Acyl-sn-glycero-3-phosphoglycerol hexadec-9-enoyl <=> H+ + Glycerophosphoglycerol + hexadecenoate  (cytosol)
   Genes: bin23.fa_assembly.RAST.CDS.887

39. Lysophospholipase L2 (2-acylglycerophosphoethanolamine, n-C16:1) (rxn08842_c0), EC 3.1.1.5
   H2O + 2-Acyl-sn-glycero-3-phosphoethanolamine hexadec-9-enoyl <=> H+ + Glycerophosphoethanolamine + hexadecenoate  (cytosol)
   Genes: bin23.fa_assembly.RAST.CDS.887

40. Lysophospholipase L1 (2-acylglycerophosphoethanolamine, n-C14:1) (periplasm) (rxn08805_c0), EC 3.1.1.5
   H2O + 1-Acyl-sn-glycero-3-phosphoethanolamine tetradec-7-enoyl <=> H+ + Glycerophosphoethanolamine + tetradecenoate  (cytosol)
   Genes: bin23.fa_assembly.RAST.CDS.887

41. 1-tetradecanoyl-sn-glycerol 3-phosphate O-acyltransferase (n-C14:0) (rxn08084_c0), EC 2.3.1.51
   H+ + Myristoyl-ACP + 1-tetradecanoyl-sn-glycerol 3-phosphate => ACP + 1,2-ditetradecanoyl-sn-glycerol 3-phosphate  (cytosol)
   Genes: bin23.fa_assembly.RAST.CDS.1089 or (bin23.fa_assembly.RAST.CDS.1284_mRNA and bin23.fa_assembly.RAST.CDS.1284)

42. CDP-diacylglycerol synthetase (n-C14:0) (rxn08307_c0), EC 2.7.7.41
   CTP + 1,2-ditetradecanoyl-sn-glycerol 3-phosphate => PPi + H+ + CDP-1,2-ditetradecanoylglycerol  (cytosol)
   Genes: bin23.fa_assembly.RAST.CDS.847_mRNA and bin23.fa_assembly.RAST.CDS.847

43. diacylglycerol kinase (n-C14:1) (rxn08296_c0), EC 2.7.1.107
   ATP + 1,2-Diacyl-sn-glycerol ditetradec-7-enoyl => ADP + 1,2-ditetradec-7-enoyl-sn-glycerol 3-phosphate  (cytosol)
   Genes: bin23.fa_assembly.RAST.CDS.1377 and bin23.fa_assembly.RAST.CDS.1377_mRNA

44. CDP-diacylglycerol synthetase (n-C14:1) (rxn08308_c0), EC 2.7.7.41
   CTP + 1,2-ditetradec-7-enoyl-sn-glycerol 3-phosphate => PPi + H+ + CDP-1,2-ditetradec-7-enoylglycerol  (cytosol)
   Genes: bin23.fa_assembly.RAST.CDS.847_mRNA and bin23.fa_assembly.RAST.CDS.847

45. Phosphatidylserine decarboxylase (n-C14:0) (rxn09198_c0), EC 4.1.1.65
   2 H+ + phosphatidylserine ditetradecanoyl => CO2 + phosphatidylethanolamine ditetradecanoyl  (cytosol)
   Genes: bin23.fa_assembly.RAST.CDS.1129 and bin23.fa_assembly.RAST.CDS.1129_mRNA

46. 1-tetradecanoyl-sn-glycerol 3-phosphate O-acyltransferase (n-C12:0) (rxn08083_c0), EC 2.3.1.51
   H+ + Dodecanoyl-ACP + 1-dodecanoyl-sn-glycerol 3-phosphate => ACP + 1,2-didodecanoyl-sn-glycerol 3-phosphate  (cytosol)
   Genes: bin23.fa_assembly.RAST.CDS.1089

47. CDP-diacylglycerol synthetase (n-C12:0) (rxn08306_c0), EC 2.7.7.41
   CTP + 1,2-didodecanoyl-sn-glycerol 3-phosphate => PPi + H+ + CDP-1,2-didodecanoylglycerol  (cytosol)
   Genes: bin23.fa_assembly.RAST.CDS.847_mRNA and bin23.fa_assembly.RAST.CDS.847

48. diacylglycerol kinase (n-C18:1) (rxn08300_c0), EC 2.7.1.107
   ATP + 1,2-Diacyl-sn-glycerol dioctadec-11-enoyl <=> ADP + 1,2-dioctadec-11-enoyl-sn-glycerol 3-phosphate  (cytosol)
   Genes: bin23.fa_assembly.RAST.CDS.1377 and bin23.fa_assembly.RAST.CDS.1377_mRNA

49. CDP-diacylglycerol synthetase (n-C18:1) (rxn08312_c0), EC 2.7.7.41
   CTP + 1,2-dioctadec-11-enoyl-sn-glycerol 3-phosphate => PPi + H+ + CDP-1,2-dioctadec-11-enoylglycerol  (cytosol)
   Genes: bin23.fa_assembly.RAST.CDS.847_mRNA and bin23.fa_assembly.RAST.CDS.847

50. diacylglycerol kinase (n-C16:0) (rxn08297_c0), EC 2.7.1.107
   ATP + 1,2-Diacyl-sn-glycerol dihexadecanoyl => ADP + 1,2-dihexadecanoyl-sn-glycerol 3-phosphate  (cytosol)
   Genes: bin23.fa_assembly.RAST.CDS.1377 and bin23.fa_assembly.RAST.CDS.1377_mRNA

51. CDP-diacylglycerol synthetase (n-C16:0) (rxn08309_c0), EC 2.7.7.41
   CTP + 1,2-dihexadecanoyl-sn-glycerol 3-phosphate => PPi + H+ + CDP-1,2-dihexadecanoylglycerol  (cytosol)
   Genes: bin23.fa_assembly.RAST.CDS.847_mRNA and bin23.fa_assembly.RAST.CDS.847

52. 1-hexadecanoyl-sn-glycerol 3-phosphate O-acyltransferase (n-C16:0) (rxn08086_c0), EC 2.3.1.51
   H+ + Palmitoyl-ACP + 1-hexadecanoyl-sn-glycerol 3-phosphate => ACP + 1,2-dihexadecanoyl-sn-glycerol 3-phosphate  (cytosol)
   Genes: bin23.fa_assembly.RAST.CDS.1089

53. Lysophospholipase L1 (2-acylglycerophosphotidate, n-C14:1) (periplasm) (rxn08798_c0), EC 3.1.1.5
   H2O + 1-tetradec-7-enoyl-sn-glycerol 3-phosphate => 2 H+ + Glycerol-3-phosphate + tetradecenoate  (cytosol)
   Genes: bin23.fa_assembly.RAST.CDS.887

54. Phosphatidylserine decarboxylase (n-C12:0) (rxn09197_c0), EC 4.1.1.65
   2 H+ + phosphatidylserine didodecanoyl => CO2 + phosphatidylethanolamine didodecanoyl  (cytosol)
   Genes: bin23.fa_assembly.RAST.CDS.1129 and bin23.fa_assembly.RAST.CDS.1129_mRNA

55. Phosphatidylserine decarboxylase (n-C16:1) (rxn09201_c0), EC 4.1.1.65
   2 H+ + phosphatidylserine dihexadec-9-enoyl => CO2 + phosphatidylethanolamine dihexadec-9enoyl  (cytosol)
   Genes: bin23.fa_assembly.RAST.CDS.1129 and bin23.fa_assembly.RAST.CDS.1129_mRNA

56. 1-tetradec-7-enoyl-sn-glycerol 3-phosphate O-acyltransferase (n-C14:1) (rxn08085_c0), EC 2.3.1.51
   H+ + Tetradecenoyl-ACP + 1-tetradec-7-enoyl-sn-glycerol 3-phosphate => ACP + 1,2-ditetradec-7-enoyl-sn-glycerol 3-phosphate  (cytosol)
   Genes: bin23.fa_assembly.RAST.CDS.1089

57. Lysophospholipase L2 (2-acylglycerophosphoglycerol, n-C14:1) (rxn08847_c0), EC 3.1.1.5
   H2O + 2-Acyl-sn-glycero-3-phosphoglycerol tetradec-7-enoyl => H+ + Glycerophosphoglycerol + tetradecenoate  (cytosol)
   Genes: bin23.fa_assembly.RAST.CDS.887

58. diacylglycerol kinase (n-C18:0) (rxn08299_c0), EC 2.7.1.107
   ATP + 1,2-Diacyl-sn-glycerol dioctadecanoyl => ADP + 1,2-dioctadecanoyl-sn-glycerol 3-phosphate  (cytosol)
   Genes: bin23.fa_assembly.RAST.CDS.1377 and bin23.fa_assembly.RAST.CDS.1377_mRNA

59. CDP-diacylglycerol synthetase (n-C18:0) (rxn08311_c0), EC 2.7.7.41
   CTP + 1,2-dioctadecanoyl-sn-glycerol 3-phosphate => PPi + H+ + CDP-1,2-dioctadecanoylglycerol  (cytosol)
   Genes: bin23.fa_assembly.RAST.CDS.847_mRNA and bin23.fa_assembly.RAST.CDS.847

60. Phosphatidylserine syntase (n-C18:0) (rxn09210_c0), EC 2.7.8.8
   L-Serine + CDP-1,2-dioctadecanoylglycerol => CMP + 2 H+ + phosphatidylserine dioctadecanoyl  (cytosol)

61. Phosphatidylserine decarboxylase (n-C18:0) (rxn09202_c0), EC 4.1.1.65
   2 H+ + phosphatidylserine dioctadecanoyl => CO2 + phosphatidylethanolamine dioctadecanoyl  (cytosol)
   Genes: bin23.fa_assembly.RAST.CDS.1129 and bin23.fa_assembly.RAST.CDS.1129_mRNA

62. 1-octadec-7-enoyl-sn-glycerol 3-phosphate O-acyltransferase (n-C18:1) (rxn08089_c0), EC 2.3.1.51
   H+ + Octadecenoyl-ACP + 1-octadec-11-enoyl-sn-glycerol 3-phosphate => ACP + 1,2-dioctadec-11-enoyl-sn-glycerol 3-phosphate  (cytosol)
   Genes: bin23.fa_assembly.RAST.CDS.1089 or (bin23.fa_assembly.RAST.CDS.1284_mRNA and bin23.fa_assembly.RAST.CDS.1284)

63. Phosphatidylserine decarboxylase (n-C16:0) (rxn09200_c0), EC 4.1.1.65
   2 H+ + phosphatidylserine dihexadecanoyl => CO2 + phosphatidylethanolamine dihexadecanoyl  (cytosol)
   Genes: bin23.fa_assembly.RAST.CDS.1129 and bin23.fa_assembly.RAST.CDS.1129_mRNA

64. Lysophospholipase L2 (2-acylglycerophosphoethanolamine, n-C14:1) (rxn08840_c0), EC 3.1.1.5
   H2O + 2-Acyl-sn-glycero-3-phosphoethanolamine tetradec-7-enoyl => H+ + Glycerophosphoethanolamine + tetradecenoate  (cytosol)
   Genes: bin23.fa_assembly.RAST.CDS.887

65. 1-octadecanoyl-sn-glycerol 3-phosphate O-acyltransferase (n-C18:0) (rxn08088_c0), EC 2.3.1.51
   2 H+ + Octadecanoyl-ACP + 1-octadecanoyl-sn-glycerol 3-phosphate => ACP + 1,2-dioctadecanoyl-sn-glycerol 3-phosphate  (cytosol)
   Genes: bin23.fa_assembly.RAST.CDS.1089

66. 1-hexadec-7-enoyl-sn-glycerol 3-phosphate O-acyltransferase (n-C16:1) (rxn08087_c0), EC 2.3.1.51
   H+ + Hexadecenoyl-ACP + 1-hexadec-9-enoyl-sn-glycerol 3-phosphate => ACP + 1,2-dihexadec-9-enoyl-sn-glycerol 3-phosphate  (cytosol)
   Genes: bin23.fa_assembly.RAST.CDS.1089

67. CDP-diacylglycerol synthetase (n-C16:1) (rxn08310_c0), EC 2.7.7.41
   CTP + 1,2-dihexadec-9-enoyl-sn-glycerol 3-phosphate => PPi + H+ + CDP-1,2-dihexadec-9-enoylglycerol  (cytosol)
   Genes: bin23.fa_assembly.RAST.CDS.847_mRNA and bin23.fa_assembly.RAST.CDS.847

68. Lysophospholipase L1 (2-acylglycerophosphoethanolamine, n-C18:0) (periplasm) (rxn08808_c0), EC 3.1.1.5
   H2O + H+ + L-2-Lysophosphatidylethanolamine => Glycerophosphoethanolamine + ocdca  (cytosol)
   Genes: bin23.fa_assembly.RAST.CDS.887

69. Phosphatidylserine decarboxylase (n-C14:1) (rxn09199_c0), EC 4.1.1.65
   2 H+ + phosphatidylserine ditetradec-7-enoyl => CO2 + phosphatidylethanolamine ditetradec-7-enoyl  (cytosol)
   Genes: bin23.fa_assembly.RAST.CDS.1129 and bin23.fa_assembly.RAST.CDS.1129_mRNA

70. Lysophospholipase L2 (2-acylglycerophosphotidate, n-C14:1) (rxn08819_c0), EC 3.1.1.5
   H2O + 2-tetradec-7-enoyl-sn-glycerol 3-phosphate => 2 H+ + Glycerol-3-phosphate + tetradecenoate  (cytosol)
   Genes: bin23.fa_assembly.RAST.CDS.887

71. diacylglycerol kinase (n-C12:0) (rxn08294_c0), EC 2.7.1.107
   ATP + 1,2-Diacyl-sn-glycerol didodecanoyl => ADP + 1,2-didodecanoyl-sn-glycerol 3-phosphate  (cytosol)
   Genes: bin23.fa_assembly.RAST.CDS.1377 and bin23.fa_assembly.RAST.CDS.1377_mRNA

72. Phosphatidylserine decarboxylase (n-C18:1) (rxn09203_c0), EC 4.1.1.65
   2 H+ + phosphatidylserine dioctadec-11-enoyl => CO2 + phosphatidylethanolamine dioctadec-11-enoyl  (cytosol)
   Genes: bin23.fa_assembly.RAST.CDS.1129 and bin23.fa_assembly.RAST.CDS.1129_mRNA

73. diacylglycerol kinase (n-C14:0) (rxn08295_c0), EC 2.7.1.107
   ATP + 1,2-Diacyl-sn-glycerol ditetradecanoyl => ADP + 1,2-ditetradecanoyl-sn-glycerol 3-phosphate  (cytosol)
   Genes: bin23.fa_assembly.RAST.CDS.1377 and bin23.fa_assembly.RAST.CDS.1377_mRNA

74. diacylglycerol kinase (n-C16:1) (rxn08298_c0), EC 2.7.1.107
   ATP + 1,2-Diacyl-sn-glycerol dihexadec-9-enoyl => ADP + 1,2-dihexadec-9-enoyl-sn-glycerol 3-phosphate  (cytosol)
   Genes: bin23.fa_assembly.RAST.CDS.1377 and bin23.fa_assembly.RAST.CDS.1377_mRNA